Pyruvate metabolism in Homo sapiens
Subsystem of blankName (saracardoso/Metabolic_Models), a genome-scale metabolic model of Homo sapiens. It holds 33 reactions and 47 genes.

- acetaldehyde + H2O + NAD+ => acetate + 2 H+ + NADH in the cytosol. MAR01568 (EC 1.2.1.4, 1.2.1.5), encoded by ALDH3B1 or ALDH3A1 or ALDH3B2 or ALDH1A3. PMID 11790142, 2060039, 2549038, 4387261, 8155713, 8328987. Closed in the default model.
- malate + NAD+ => CO2 + NADH + pyruvate in the mitochondria. MAR04087 (EC 1.1.1.38, 1.1.1.39), encoded by ME2 or ME3. PMID 15989682, 16171388, 4407365, 4778267, 7757881, 8106447. Closed in the default model.
- ATP + HCO3- + pyruvate => ADP + H+ + OAA + Pi in the mitochondria. MAR04143 (EC 6.4.1.1), encoded by PC. PMID 12437512, 7918683. Closed in the default model.
- GTP + OAA => CO2 + GDP + PEP in the mitochondria. MAR04103 (EC 4.1.1.32), encoded by PCK2. PMID 11851336, 14505680, 728402, 8325643, 8645161.
- H+ + NADH + pyruvate <=> L-lactate + NAD+ in the mitochondria. MAR04280 (EC 1.1.1.27), encoded by LDHB or LDHA or UEVLD or LDHC or LDHAL6A or LDHAL6B. PMID 12042361, 17045662, 7449128, 9927705, 18253497.
- malate + NADP+ => CO2 + NADPH + pyruvate in the cytosol. MAR04089 (EC 1.1.1.38, 1.1.1.40), encoded by RWDD2A or ME1. PMID 15989682, 16171388, 1935931, 4407365, 4778267, 7757881, 8106447.
- D-lactate + NAD+ <=> H+ + NADH + pyruvate in the cytosol. MAR08512 (EC 1.1.2.4), encoded by LDHD.
- malate + NADP+ => CO2 + NADPH + pyruvate in the mitochondria. MAR04091 (EC 1.1.1.38, 1.1.1.40), encoded by ME2 or ME3. PMID 15989682, 16171388, 1935931, 4407365, 4778267, 7757881, 8106447. Closed in the default model.
- acetyl-CoA + H2O => acetate + CoA + H+ in the cytosol. MAR04093 (EC 3.1.2.1), encoded by ACOT12. PMID 11322891, 12545200, 16951743, 34392, 6151837, 7696329. Closed in the default model.
- acetyl-CoA + H2O => acetate + CoA + H+ in the mitochondria. MAR04095 (EC 3.1.2.1), encoded by ACOT12. PMID 11322891, 12545200, 16951743, 34392, 6151837, 7696329. Closed in the default model.
- GTP + OAA => CO2 + GDP + PEP in the cytosol. MAR04101 (EC 4.1.1.32), encoded by PCK1. PMID 11851336, 14505680, 728402, 8325643, 8645161.
- CDP + H+ + PEP => CTP + pyruvate in the cytosol. MAR04193 (EC 2.7.1.40), encoded by PKM or PKLR. PMID 1009117, 7154942. Closed in the default model.
- acetone + H+ + NADPH + O2 => H2O + hydroxyacetone + NADP+ in the cytosol. MAR08498, encoded by CYP2E1. Closed in the default model.
- H+ + hydroxyacetone + NADPH + O2 => 2 H2O + methylglyoxal + NADP+ in the cytosol. MAR08499, encoded by CYP2E1. Closed in the default model.
- GSH + methylglyoxal => (R)-S-lactoylglutathione in the cytosol. MAR03853 (EC 4.4.1.5), encoded by GLO1 or GLOD4.
- (R)-S-lactoylglutathione + H2O => D-lactate + GSH + H+ in the cytosol. MAR03857 (EC 3.1.2.6), encoded by HAGH or HAGHL.
- D-lactate [cytosol] + 2 ferricytochrome C [mitochondria] => 2 ferrocytochrome C [mitochondria] + 2 H+ [cytosol] + pyruvate [cytosol]. MAR03859 (EC 1.1.2.4), encoded by LDHD or CYB5D1. Closed in the default model.
- (R)-S-lactoylglutathione + H+ + NADH => D-lactaldehyde + GSH + NAD+ in the cytosol. MAR08502 (EC 1.1.1.1), encoded by ADHFE1 or ADH6 or ADH1A or ADH7 or ADH1B or ADH5 or ADH4 or ADH1C. Closed in the default model.
- D-lactaldehyde + H2O + NAD+ => D-lactate + 2 H+ + NADH in the cytosol. MAR08504 (EC 1.2.1.3), encoded by ALDH3A2 or ALDH2 or ALDH1B1 or ALDH9A1 or ALDH7A1.
- D-lactaldehyde + H+ + NADPH => NADP+ + propane-1,2-diol in the cytosol. MAR08509 (EC 1.1.1.21, 1.1.1.2), encoded by AKR7A2 or AKR1B1 or AKR1A1.
- NAD+ + propane-1,2-diol => D-lactaldehyde + H+ + NADH in the cytosol. MAR08507, encoded by ADHFE1 or ADH6 or PTGR3 or ADH1A or ADH7 or ADH1B or ADH5 or ADH4 or ADH1C.
- NAD+ + propane-1,2-diol => H+ + lactaldehyde + NADH in the cytosol. MAR08508, encoded by ADHFE1 or ADH6 or PTGR3 or ADH1A or ADH7 or ADH1B or ADH5 or ADH4 or ADH1C.
- H+ + lactaldehyde + NADPH => NADP+ + propane-1,2-diol in the cytosol. MAR03855 (EC 1.1.1.21), encoded by AKR1B1 or AKR1B10. Closed in the default model.
- H2O + lactaldehyde + NAD+ => 2 H+ + L-lactate + NADH in the cytosol. MAR08503 (EC 1.2.1.4, 1.2.1.5), encoded by ALDH3B1 or ALDH3A2 or ALDH3A1 or ALDH3B2 or ALDH9A1 or ALDH7A1 or ALDH1A3. Closed in the default model.
- 2 ferricytochrome C [mitochondria] + L-lactate [cytosol] => 2 ferrocytochrome C [mitochondria] + 2 H+ [cytosol] + pyruvate [cytosol]. MAR08514 (EC 1.1.2.4), encoded by LDHD or CYB5D1. Closed in the default model.
- H+ + methylglyoxal + NADH => lactaldehyde + NAD+ in the cytosol. MAR03854 (EC 1.1.1.21), encoded by AKR1B1 or AKR1B10. Closed in the default model.
- H+ + methylglyoxal + NADPH => hydroxyacetone + NADP+ in the cytosol. MAR08497 (EC 1.1.1.21, 1.1.1.2), encoded by AKR7A2 or AKR1B1 or AKR1A1.
- H+ + hydroxyacetone + NADPH => NADP+ + propane-1,2-diol in the cytosol. MAR08500 (EC 1.1.1.21, 1.1.1.2), encoded by AKR7A2 or AKR1B1 or AKR1A1.
- H+ + methylglyoxal + NADPH => D-lactaldehyde + NADP+ in the cytosol. MAR08501 (EC 1.1.1.79, 1.1.1.81), encoded by GRHPR.
- H2O + lactaldehyde + NAD+ => 2 H+ + L-lactate + NADH in the mitochondria. MAR08506 (EC 1.2.1.3), encoded by ALDH3A2 or ALDH2 or ALDH1B1 or ALDH9A1 or ALDH7A1.
- (R)-S-lactoylglutathione + H2O => D-lactate + GSH + H+ in the mitochondria. MAR08511 (EC 3.1.2.6), encoded by HAGH or HAGHL.
- DHAP => methylglyoxal + Pi in the cytosol. MAR08516, encoded by AUH.
- GAP => methylglyoxal + Pi in the cytosol. MAR08517 (EC 4.2.3.3), no gene assigned. Closed in the default model.

Genes: ALDH3B1, ALDH3A1, ALDH3B2, ALDH1A3, GLO1, GLOD4, AKR1B1, AKR1B10, HAGH, HAGHL, LDHD, CYB5D1, ME2, ME3, RWDD2A, ME1, ACOT12, PCK1, PCK2, PC, PKM, PKLR, AKR7A2, AKR1A1, CYP2E1, GRHPR, ADHFE1, ADH6, ADH1A, ADH7, ADH1B, ADH5, ADH4, ADH1C, ALDH3A2, ALDH9A1, ALDH7A1, ALDH2, ALDH1B1, PTGR3, AUH, LDHB, LDHA, UEVLD, LDHC, LDHAL6A, LDHAL6B